AGORA2 Staphylococcus aureus M0103: Tetrahydrobiopterin metabolism
Organism: Staphylococcus aureus M0103
3 reactions and 2 genes.

- 6,7-dihydrobiopterin + H+ + NADH => NAD+ + 5,6,7,8-tetrahydrobiopterin in the cytosol. 6, 7-Dihydropteridine Reductase (EC 1.5.1.34), encoded by SWQ_RS05890.
- GTP + H2O => 7,8-dihydroneopterin 3-triphosphate(4-) + Formate + H+ in the cytosol. GTP Cyclohydrolase I (EC 3.5.4.16), encoded by 1157011.3.1089_2.peg.
- 6,7-dihydrobiopterin + H+ + NADPH => NADP+ + 5,6,7,8-tetrahydrobiopterin in the cytosol. NADPH:6, 7-Dihydropteridine Oxidoreductase Ec:1.5.1.34, encoded by SWQ_RS05890.